One subsystem of BPE_RA7 (Devlin-Moyer/macaw), a genome-scale metabolic model of an organism or community that the file does not name: 5 reactions and 7 genes.

1. malate dehydrogenase (oxaloacetate-decarboxylating) (NADP+), EC 1.1.1.40
   (S)-malate + NADP+ → CO2 + NADPH + pyruvate  (system)
   Genes: BP1064 or BP1120 or BP3456

2. alanine:2-oxoglutarate aminotransferase;alanine aminotransferase;L-alanine:2-oxoglutarate aminotransferase;alanine transaminase;glutamatemdashpyruvate aminotransferase, EC 2.6.1.2
   2-oxoglutarate + L-alanine ⇌ L-glutamate + pyruvate  (system)
   Genes: BP2785

3. aspartate transaminase;aspartate aminotransferase, EC 2.6.1.1
   2-oxoglutarate + L-aspartate ⇌ L-glutamate + oxaloacetate  (system)
   Genes: BP1185

4. carbonate dehydratase;beta-carbonic anhydrase, EC 4.2.1.1
   hydrogencarbonate + H+ ⇌ CO2 + H2O  (system)
   Genes: BP3425
   Evidence: PMID 2433278

5. phosphoenolpyruvate carboxylase, EC 4.1.1.31
   hydrogencarbonate + phosphoenolpyruvate → oxaloacetate + phosphate  (system)
   Genes: BP0215

Subsystem: C4 photosynthetic carbon assimilation cycle, PEPCK type